A KEGG organism pathway
Organism: Rhodococcus sp. NJ-530 (Prokaryotes > Bacteria > Actinomycetota > Rhodococcus)
Genes are placed on KEGG's reference pathway by orthology. The organism may not use every step.
Only part of this genome's gene assignments is listed here.

## Reactions
  7-Methyl-3-oxo-6-octenoyl-CoA => 5-Methylhex-4-enoyl-CoA. 7-Methyl-3-oxo-6-octenoyl-CoA + CoA <=> 5-Methylhex-4-enoyl-CoA + Acetyl-CoA (R08091, EC 2.3.1.16). Catalysed by acetyl-CoA acyltransferase: EHW12_04200, EHW12_30190.
  5-Methyl-3-oxo-4-hexenoyl-CoA => 3-Methylcrotonyl-CoA. 5-Methyl-3-oxo-4-hexenoyl-CoA + CoA <=> 3-Methylcrotonyl-CoA + Acetyl-CoA (R08095, EC 2.3.1.16). Catalysed by acetyl-CoA acyltransferase: EHW12_04200, EHW12_30190.

This pathway is Pinene, camphor and geraniol degradation - Rhodococcus sp. NJ-530.
KEGG pathway rhon00907
Class: Metabolism > Metabolism of terpenoids and polyketides
